Generated from BioCyc Pathway/Genome Database (bernardnguyen/RetSynth): sanguinarine and macarpine biosynthesis
Organism: an organism or community that the file does not name
17 reactions and 9 genes.

reaction | equation | compartment | EC | gene rule | PMID
RXN-15538 | (S)-scoulerine + NADPH + H+ + oxygen -> (S)-nandinine + NADP+ + 2 H2O | CCO-CYTOSOL | - | (G-27153) or (G-10561) | -
1.14.21.2-RXN | H+ + oxygen + NADPH + (S)-scoulerine -> 2 H2O + NADP+ + S-cheilanthifoline | CCO-CYTOSOL | 1.14.21.2 | (G-27152) or (G-15450) | -
1.1.3.32-RXN | S-cheilanthifoline + oxygen + NADPH + H+ -> S-stylopine + 2 H2O + NADP+ | CCO-CYTOSOL | 1.14.21.1 | (G-27153) or (G-10561) or (G-10560) or () | -
rxn03207 | S-stylopine + S-adenosyl-L-methionine -> (S)-cis-N-methylstylopine + S-adenosyl-L-homocysteine | CCO-CYTOSOL | 2.1.1.- | (G-10562) or () | -
(S)-cis-N-methylstylopine,NADPH:oxygen oxidoreductase | (S)-cis-N-methylstylopine + oxygen + NADPH -> protopine + H2O + NADP+ | CCO-CYTOSOL | 1.14.13.- | (G-27159) or () | -
1.14.13.55-RXN | protopine + oxygen + NADPH + H+ -> 6-hydroxyprotopine + H2O + NADP+ | CCO-CYTOSOL | 1.14.13.55 | G-15449 | -
1.14.13.57-RXN | H+ + oxygen + NADPH + dihydrochelirubine -> H2O + NADP+ + 12-hydroxydihydrochelirubine | CCO-CYTOSOL | 1.14.13.57 | - | -
2.1.1.120-RXN | 12-hydroxydihydrochelirubine + S-adenosyl-L-methionine -> H+ + S-adenosyl-L-homocysteine + dihydromacarpine | CCO-CYTOSOL | 2.1.1.120 | - | -
Dihydromacarpine:oxygen oxidoreductase | H+ + dihydromacarpine + oxygen -> macarpine + hydrogen peroxide | CCO-CYTOSOL | 1.5.3.12 | - | -
2.1.1.119-RXN | 10-hydroxydihydrosanguinarine + S-adenosyl-L-methionine -> H+ + S-adenosyl-L-homocysteine + dihydrochelirubine | CCO-CYTOSOL | 2.1.1.119 | - | -
Dihydrochelirubine:oxygen oxidoreductase | H+ + dihydrochelirubine + oxygen -> chelirubine + hydrogen peroxide | CCO-CYTOSOL | 1.5.3.12 | - | -
RXN-15514-DIHYDROCHELIRUBINE/NAD//CPD-9893/NADH.38. | chelirubine + NADH -> dihydrochelirubine + NAD+ | CCO-CYTOSOL | 1.3.1.107 | G-27160 | -
RXN-15514-DIHYDROCHELIRUBINE/NADP//CPD-9893/NADPH.40. | chelirubine + NADPH -> dihydrochelirubine + NADP+ | CCO-CYTOSOL | 1.3.1.107 | G-27160 | -
1.5.3.12-RXN | H+ + oxygen + dihydrosanguinarine -> hydrogen peroxide + sanguinarine | CCO-CYTOSOL | 1.5.3.12 | () or () | -
RXN-9276-DIHYDROSANGUINARINE/NAD//SANGUINARINE/NADH.43. | sanguinarine + NADH -> dihydrosanguinarine + NAD+ | CCO-CYTOSOL | 1.3.1.107 | G-27160 | -
1.14.13.56-RXN | dihydrosanguinarine + oxygen + NADPH + H+ -> 10-hydroxydihydrosanguinarine + H2O + NADP+ | CCO-CYTOSOL | 1.14.13.56 | - | -
RXN-9276-DIHYDROSANGUINARINE/NADP//SANGUINARINE/NADPH.45. | sanguinarine + NADPH -> dihydrosanguinarine + NADP+ | CCO-CYTOSOL | 1.3.1.107 | G-27160 | -

Genes: G-27153, G-10561, G-10560, G-27159, G-27160, G-10562, G-15449, G-27152, G-15450